One subsystem of bin_41 (hariszaf/microbetag), a genome-scale metabolic model of an organism or community that the file does not name: 3 reactions and 3 genes.
The model file names no subsystems; reactions are grouped by the subsystem or pathway that their identifiers have in BiGG, VMH, KEGG or MetaCyc, so a group may be only a fragment of its pathway.

reaction | equation | compartment | EC | gene rule | PMID
Fatty acid  CoA ligase  hexadecanoate | ATP + CoA + Hexadecanoate (n-C16:0) → AMP + Palmitoyl-CoA (n-C16:0CoA) + Diphosphate | cytosol | 6.2.1.3 | bin_41_peg_3300 or bin_41_peg_5277 or bin_41_peg_6264 | -
Fatty acid  CoA ligase  hexadecenoate | ATP + CoA + Hexadecenoate (n-C16:1) → AMP + Hexadecenoyl-CoA (n-C16:1CoA) + Diphosphate | cytosol | - | bin_41_peg_3300 or bin_41_peg_5277 or bin_41_peg_6264 | -
Fatty acid  CoA ligase  octadecenoate | ATP + CoA + Octadecenoate (n-C18:1) → AMP + Octadecenoyl-CoA (n-C18:1CoA) + Diphosphate | cytosol | - | bin_41_peg_3300 or bin_41_peg_5277 or bin_41_peg_6264 | -

Subsystem: Fatty acid activation